One subsystem of AGORA2 Bacillus cereus G9842, a genome-scale metabolic model of Bacillus cereus G9842, version 2.01: 13 reactions and 10 genes.

1. Cytosine Deaminase, EC 3.5.4.1
   cytosine + H2O + H+ -> Ammonium + uracil  (cytosol)
   Genes: 6666666.58845.peg.4531

2. Pyrimidine-Nucleoside Phosphorylase (Uracil), EC 2.4.2.2, 2.4.2.3
   phosphate + Uridine <-> alpha-D-Ribose 1-phosphate + uracil  (cytosol)
   Genes: 6666666.58845.peg.4118 or 6666666.58845.peg.1735

3. pyrimidine nucleoside phosphorylase cytosine, EC 2.4.2.2
   cytosine + alpha-D-Ribose 1-phosphate <-> Cytidine + phosphate  (cytosol)
   Genes: 6666666.58845.peg.4118 or 6666666.58845.peg.1735

4. Cytidine Deaminase, EC 3.5.4.5
   Cytidine + H2O + H+ -> Ammonium + Uridine  (cytosol)
   Genes: 6666666.58845.peg.1736 or 6666666.58845.peg.4340

5. dCMP deaminase irreversible
   dCMP + H2O + H+ -> dUMP + Ammonium  (cytosol)
   Genes: 6666666.58845.peg.4367

6. 5-Nucleotidase (dUMP), EC 3.1.3.5, 3.1.3.89
   dUMP + H2O -> Deoxyuridine + phosphate  (cytosol)
   Genes: 6666666.58845.peg.3083 or 6666666.58845.peg.4133

7. NAD dependent dihydoorotic acid dehydrogenase
   (S)-dihydroorotate + NAD+ -> H+ + NADH + Orotate  (cytosol)
   Genes: 405531.7.3901_11.peg or 405531.7.3902_10.peg

8. 5-Methylcytosine aminohydrolase, EC 3.5.4.1
   5-Methylcytosine + H2O + H+ -> Ammonium + Thymine  (cytosol)
   Genes: 6666666.58845.peg.4531

9. 5-Nucleotidase (UMP), EC 3.1.3.5
   H2O + UMP -> phosphate + Uridine  (cytosol)
   Genes: 6666666.58845.peg.3083 or 6666666.58845.peg.4133

10. 5-Nucleotidase (dCMP), EC 3.1.3.5, 3.1.3.89
   dCMP + H2O -> Deoxycytidine + phosphate  (cytosol)
   Genes: 6666666.58845.peg.3083 or 6666666.58845.peg.4133

11. Deoxycytidine Deaminase, EC 3.5.4.5
   Deoxycytidine + H2O + H+ -> Deoxyuridine + Ammonium  (cytosol)
   Genes: 6666666.58845.peg.1736 or 6666666.58845.peg.4340

12. 5-Nucleotidase (CMP), EC 3.1.3.5, 3.1.3.91
   CMP + H2O -> Cytidine + phosphate  (cytosol)
   Genes: 6666666.58845.peg.3083 or 6666666.58845.peg.4133

13. 5-Nucleotidase (dTMP), EC 3.1.3.35, 3.1.3.5, 3.1.3.89
   dTMP + H2O -> phosphate + Thymidine  (cytosol)
   Genes: 6666666.58845.peg.3083 or 6666666.58845.peg.4133

Subsystem: Pyrimidine catabolism